AGORA2 Blautia nov ERR1022339: Pyruvate metabolism
Organism: Blautia nov ERR1022339
19 reactions and 29 genes.

1. aldehyde dehydrogenase (aminoacetaldehyde, nad[c]) (AACGLYDH), EC 1.2.1.3
   Aminoacetaldehyde + H2O + NAD+ ⇌ Glycine + 2 H+ + NADH  (cytosol)
   Genes: ERR1022339.contigs.RAST.CDS.925

2. acetaldehyde dehydrogenase (acetylating) (ACALD), EC 1.2.1.10
   Acetaldehyde + CoA + NAD+ ⇌ Acetyl-CoA + H+ + NADH  (cytosol)
   Genes: ERR1022339.contigs.RAST.CDS.3098

3. Acetyl-CoA:carbon-dioxide ligase (ADP-forming) (ACCOACL), EC 6.4.1.2
   Acetyl-CoA + Carboxybiotin-carboxyl-carrier protein → Holocarboxylase (biotin covalent bound to Lys residue of apoC) + Malonyl-CoA  (cytosol)
   Genes: ERR1022339.contigs.RAST.CDS.2822 and (ERR1022339.contigs.RAST.CDS.2822 or ERR1022339.contigs.RAST.CDS.2261)

4. Pyruvate-flavodoxin oxidoreductase (EC 1.2.7.-) (POR4), EC 1.2.7.1
   Acetyl-CoA + CO2 + Reduced ferredoxin ⇌ CoA + Oxidized ferredoxin + H+ + Pyruvate  (cytosol)
   Genes: ERR1022339.contigs.RAST.CDS.3554

5. D-Lactate Dehydrogenase (LDH_D), EC 1.1.1.28
   D-lactate + NAD+ ⇌ H+ + NADH + Pyruvate  (cytosol)
   Genes: ERR1022339.contigs.RAST.CDS.2788

6. pyruvate formate lyase (PFL), EC 2.3.1.54
   CoA + Pyruvate → Acetyl-CoA + Formate  (cytosol)
   Genes: (ERR1022339.contigs.RAST.CDS.1572 or ERR1022339.contigs.RAST.CDS.3218 or ERR1022339.contigs.RAST.CDS.959 or ERR1022339.contigs.RAST.CDS.2491 or ERR1022339.contigs.RAST.CDS.251 or ERR1022339.contigs.RAST.CDS.698) or (ERR1022339.contigs.RAST.CDS.1571 or ERR1022339.contigs.RAST.CDS.252 or ERR1022339.contigs.RAST.CDS.2492 or ERR1022339.contigs.RAST.CDS.3219)

7. phosphotransacetylase (PTAr), EC 2.3.1.8
   Acetyl-CoA + phosphate ⇌ Acetyl phosphate + CoA  (cytosol)
   Genes: ERR1022339.contigs.RAST.CDS.2736

8. acetate kinase (ACKr), EC 2.7.2.1
   Acetate + ATP ⇌ Acetyl phosphate + ADP  (cytosol)
   Genes: ERR1022339.contigs.RAST.CDS.2737

9. alcohol dehydrogenase (glycerol) (ALCD19), EC 1.1.1.1
   D-Glyceraldehyde + H+ + NADH ⇌ Glycerol + NAD+  (cytosol)
   Genes: ERR1022339.contigs.RAST.CDS.2570 or ERR1022339.contigs.RAST.CDS.926 or ERR1022339.contigs.RAST.CDS.3098 or ERR1022339.contigs.RAST.CDS.1868 or ERR1022339.contigs.RAST.CDS.1031

10. alcohol dehydrogenase (butanol) (ALCD4), EC 1.1.1.-
   butanol + NAD+ ⇌ Butanal + H+ + NADH  (cytosol)
   Genes: unknown gene and (ERR1022339.contigs.RAST.CDS.844 or ERR1022339.contigs.RAST.CDS.1658)

11. L-Lactate dehydrogenase, irreversible (L_LACD)
   2 Ferricytochrome c + L-lactate → 2 Ferrocytochrome C + 2 H+ + Pyruvate  (cytosol)
   Genes: ERR1022339.contigs.RAST.CDS.438

12. L-Lactate dehydrogenase (ubiquinone) (L_LACD2), EC 1.1.2.3
   L-lactate + Ubiquinone-8 → Pyruvate + Ubiquinol-8  (cytosol)
   Genes: ERR1022339.contigs.RAST.CDS.438

13. L-Lactate dehydrogenase (menaquinone) (L_LACD3), EC 1.1.2.3
   L-lactate + Menaquinone 8 → Menaquinol 8 + Pyruvate  (cytosol)
   Genes: ERR1022339.contigs.RAST.CDS.438

14. Malic Enzyme (NADP) (ME2), EC 1.1.1.40
   L-malate + NADP+ → CO2 + NADPH + Pyruvate  (cytosol)
   Genes: ERR1022339.contigs.RAST.CDS.3289

15. Methylglyoxal Synthase (MGSA), EC 4.2.3.3
   Dihydroxyacetone phosphate → methylglyoxal + phosphate  (cytosol)
   Genes: ERR1022339.contigs.RAST.CDS.2857

16. Lactoylglutathione Lyase (LGTHL), EC 4.4.1.5
   Reduced glutathione + methylglyoxal → (R)-S-lactoylglutathionate(1-)  (cytosol)
   Genes: ERR1022339.contigs.RAST.CDS.299

17. Hydroxyacylglutathione Hydrolase (GLYOX), EC 3.1.2.6
   H2O + (R)-S-lactoylglutathionate(1-) → Reduced glutathione + H+ + D-lactate  (cytosol)
   Genes: ERR1022339.contigs.RAST.CDS.1924

18. D-Lactate dehydrogenase irreversible (D_LACD), EC 1.1.2.4, 1.1.2.5
   2 Ferricytochrome c + D-lactate → 2 Ferrocytochrome C + 2 H+ + Pyruvate  (cytosol)
   Genes: ERR1022339.contigs.RAST.CDS.2788

19. D-lactate dehydrogenase (LDH_D2), EC 1.1.2.4
   D-lactate + Ubiquinone-8 → Pyruvate + Ubiquinol-8  (cytosol)
   Genes: ERR1022339.contigs.RAST.CDS.2788